Prokaryote_Universal (emmamglass/reconstructor): daphnin interconversion
Organism: an organism or community that the file does not name
3 reactions.
The model file names no subsystems; reactions are grouped by the subsystem or pathway that their identifiers have in BiGG, VMH, KEGG or MetaCyc, so a group may be only a fragment of its pathway.

1. UDPglucose:7,8-dihydroxycoumarin 7-O-beta-D-glucosyltransferase (rxn02531_c), EC 2.4.1.104
   UDP-glucose + Daphnetin => UDP + Daphnin  (cytosol)

2. rxn46235_c
   H2O + Daphnin <=> D-Glucose + Daphnetin  (cytosol)

3. O-Dihydroxycoumarin 7-O-Glucosyltransferase (rxn17494_c), EC 2.4.1.104
   Daphnetin + UDP-GLUCOSE => UDP + Daphnin  (cytosol)